A KEGG organism pathway
Organism: Sphingomonas panacis (Prokaryotes > Bacteria > Alphaproteobacteria > Sphingomonas)
The steps and any description are KEGG's general ones. This genome's genes are matched to them by orthology.

Reaction sequence 1
Step 1: D-Fructose 6-phosphate => D-Glucosamine 6-phosphate. L-Glutamine + D-Fructose 6-phosphate <=> L-Glutamate + D-Glucosamine 6-phosphate (R00768, EC 2.6.1.16). Catalysed by glutamine---fructose-6-phosphate transaminase (isomerizing): AWL63_04445, AWL63_12800.
Step 2: D-Glucosamine 6-phosphate => alpha-D-Glucosamine 1-phosphate. alpha-D-Glucosamine 1-phosphate <=> D-Glucosamine 6-phosphate (R02060, EC 5.4.2.10). Catalysed by phosphoglucosamine mutase: AWL63_22015.
Step 3: alpha-D-Glucosamine 1-phosphate => N-Acetyl-alpha-D-glucosamine 1-phosphate. Acetyl-CoA + alpha-D-Glucosamine 1-phosphate <=> CoA + N-Acetyl-alpha-D-glucosamine 1-phosphate (R05332, EC 2.3.1.157). Catalysed by bifunctional UDP-N-acetylglucosamine pyrophosphorylase / glucosamine-1-phosphate N-acetyltransferase: glmU (AWL63_12785).
Step 4: N-Acetyl-alpha-D-glucosamine 1-phosphate => UDP-N-acetyl-alpha-D-glucosamine. UTP + N-Acetyl-alpha-D-glucosamine 1-phosphate <=> Diphosphate + UDP-N-acetyl-alpha-D-glucosamine (R00416, EC 2.7.7.23). Catalysed by bifunctional UDP-N-acetylglucosamine pyrophosphorylase / glucosamine-1-phosphate N-acetyltransferase: glmU.
Step 5: UDP-N-acetyl-alpha-D-glucosamine => UDP-N-acetyl-3-(1-carboxyvinyl)-D-glucosamine. Phosphoenolpyruvate + UDP-N-acetyl-alpha-D-glucosamine <=> UDP-N-acetyl-3-(1-carboxyvinyl)-D-glucosamine + Orthophosphate (R00660, EC 2.5.1.7). Catalysed by UDP-N-acetylglucosamine 1-carboxyvinyltransferase: AWL63_06690.
Step 6: UDP-N-acetyl-3-(1-carboxyvinyl)-D-glucosamine => UDP-N-acetylmuramate. UDP-N-acetylmuramate + NAD+ <=> UDP-N-acetyl-3-(1-carboxyvinyl)-D-glucosamine + NADH + H+ (R03191, EC 1.3.1.98). Catalysed by UDP-N-acetylmuramate dehydrogenase: AWL63_11865. Alternatively: UDP-N-acetylmuramate + NADP+ <=> UDP-N-acetyl-3-(1-carboxyvinyl)-D-glucosamine + NADPH + H+ (R03192, EC 1.3.1.98). Catalysed by UDP-N-acetylmuramate dehydrogenase: AWL63_11865.

Reaction sequence 2
Step 1: D-Glucose 1-phosphate => dTDP-glucose. dTTP + D-Glucose 1-phosphate <=> Diphosphate + dTDP-glucose (R02328, EC 2.7.7.24). Catalysed by glucose-1-phosphate thymidylyltransferase: AWL63_10900.
Step 2: dTDP-glucose => dTDP-4-oxo-6-deoxy-D-glucose. dTDP-glucose <=> dTDP-4-oxo-6-deoxy-D-glucose + H2O (R06513, EC 4.2.1.46). Catalysed by dTDP-glucose 4,6-dehydratase: AWL63_10915.
Step 3: dTDP-4-oxo-6-deoxy-D-glucose <=> dTDP-4-dehydro-beta-L-rhamnose (R06514, EC 5.1.3.13). Catalysed by dTDP-4-dehydrorhamnose 3,5-epimerase: AWL63_10905.
Step 4: dTDP-4-dehydro-beta-L-rhamnose => dTDP-L-rhamnose. dTDP-L-rhamnose + NADP+ <=> dTDP-4-dehydro-beta-L-rhamnose + NADPH + H+ (R02777, EC 1.1.1.133). Catalysed by dTDP-4-dehydrorhamnose reductase: AWL63_10910.

Reaction sequence 3
Step 1: alpha-D-Glucose => alpha-D-Glucose 6-phosphate. ATP + alpha-D-Glucose <=> ADP + alpha-D-Glucose 6-phosphate (R01786, EC 2.7.1.2). Catalysed by glucokinase: AWL63_13760.
Step 2: alpha-D-Glucose 6-phosphate => D-Glucose 1-phosphate. D-Glucose 1-phosphate <=> alpha-D-Glucose 6-phosphate (R00959, EC 5.4.2.2). Catalysed by phosphoglucomutase: AWL63_08125.
Step 3: D-Glucose 1-phosphate => UDP-glucose. UTP + D-Glucose 1-phosphate <=> Diphosphate + UDP-glucose (R00289, EC 2.7.7.9). Catalysed by UTP--glucose-1-phosphate uridylyltransferase: AWL63_08795.

Reaction sequence 4
Step 1: D-Fructose 6-phosphate <=> D-Mannose 6-phosphate. D-Mannose 6-phosphate <=> D-Fructose 6-phosphate (R00772, EC 5.3.1.8). Catalysed by mannose-6-phosphate isomerase: AWL63_06950.
Step 2: D-Mannose 6-phosphate <=> D-Mannose 1-phosphate (R01818, EC 5.4.2.8). Catalysed by phosphomannomutase: AWL63_05120.
Step 3: D-Mannose 1-phosphate => GDP-mannose. GTP + D-Mannose 1-phosphate <=> Diphosphate + GDP-mannose (R00885, EC 2.7.7.13). Catalysed by mannose-1-phosphate guanylyltransferase: AWL63_05335.

Reaction sequence 5
Step 1: GDP-mannose => GDP-4-dehydro-6-deoxy-D-mannose. GDP-mannose <=> GDP-4-dehydro-6-deoxy-D-mannose + H2O (R00888, EC 4.2.1.47). Catalysed by GDPmannose 4,6-dehydratase: AWL63_10025.
Step 2: GDP-4-dehydro-6-deoxy-D-mannose => GDP-L-fucose. GDP-L-fucose + NADP+ <=> GDP-4-dehydro-6-deoxy-D-mannose + NADPH + H+ (R05692, EC 1.1.1.271). Catalysed by GDP-L-fucose synthase: AWL63_10030.

Reaction sequence 6
Step 1: UDP-glucose => UDP-glucuronate. UDP-glucose + H2O + 2 NAD+ <=> UDP-glucuronate + 2 NADH + 2 H+ (R00286, EC 1.1.1.22). Catalysed by UDPglucose 6-dehydrogenase: AWL63_09790, AWL63_10015.
Step 2: UDP-glucuronate <=> UDP-D-galacturonate (R01385, EC 5.1.3.6). Catalysed by UDP-glucuronate 4-epimerase: AWL63_09795, AWL63_10040.

Reaction sequence 7
Step 1: UDP-N-acetyl-alpha-D-glucosamine <=> UDP-N-acetyl-D-mannosamine (R00420, EC 5.1.3.14). Catalysed by UDP-N-acetylglucosamine 2-epimerase (non-hydrolysing): AWL63_11435.
Step 2: UDP-N-acetyl-D-mannosamine => UDP-N-acetyl-D-mannosaminouronate. UDP-N-acetyl-D-mannosamine + 2 NAD+ + H2O <=> UDP-N-acetyl-D-mannosaminouronate + 2 NADH + 2 H+ (R03317, EC 1.1.1.336). Catalysed by UDP-N-acetyl-D-mannosaminuronic acid dehydrogenase: AWL63_11430.

Reaction sequence 8
Step 1: UDP-glucose <=> UDP-alpha-D-galactose (R00291, EC 5.1.3.2). Catalysed by UDP-glucose 4-epimerase: AWL63_09375.
Step 2: UDP-alpha-D-galactose <=> UDP-alpha-D-galactofuranose (R00505, EC 5.4.99.9). Catalysed by UDP-galactopyranose mutase: AWL63_22760.

Reaction sequence 9 (genes listed for only part of it)
Step 1: D-Ribulose 5-phosphate => D-Arabinose 5-phosphate. D-Arabinose 5-phosphate <=> D-Ribulose 5-phosphate (R01530, EC 5.3.1.13). Catalysed by arabinose-5-phosphate isomerase: AWL63_00695.
Step 2: D-Arabinose 5-phosphate => 3-Deoxy-D-manno-octulosonate 8-phosphate. 3-Deoxy-D-manno-octulosonate 8-phosphate + Orthophosphate <=> Phosphoenolpyruvate + D-Arabinose 5-phosphate + H2O (R03254, EC 2.5.1.55). Catalysed by 2-dehydro-3-deoxyphosphooctonate aldolase (KDO 8-P synthase): AWL63_00700.
Step 3: 3-Deoxy-D-manno-octulosonate 8-phosphate => 3-Deoxy-D-manno-octulosonate. Reaction R03350. No gene is listed for this step.
Step 4: 3-Deoxy-D-manno-octulosonate => CMP-3-deoxy-D-manno-octulosonate. CTP + 3-Deoxy-D-manno-octulosonate <=> Diphosphate + CMP-3-deoxy-D-manno-octulosonate (R03351, EC 2.7.7.38). Catalysed by 3-deoxy-manno-octulosonate cytidylyltransferase (CMP-KDO synthetase): AWL63_00690.

Reaction sequence 10 (genes listed for only part of it)
Step 1: 1,6-Anhydro-N-acetyl-beta-muramate => N-Acetylmuramic acid 6-phosphate. Reaction R12755. No gene is listed for this step.
Step 2: N-Acetylmuramic acid 6-phosphate => N-Acetylmuramate. Reaction R11785. No gene is listed for this step.
Step 3: N-Acetylmuramate => N-Acetylmuramic acid alpha-1-phosphate. N-Acetylmuramate + ATP <=> N-Acetylmuramic acid alpha-1-phosphate + ADP (R11024, EC 2.7.1.221). Catalysed by N-acetylmuramate 1-kinase: AWL63_17320.
Step 4: N-Acetylmuramic acid alpha-1-phosphate => UDP-N-acetylmuramate. N-Acetylmuramic acid alpha-1-phosphate + UTP <=> UDP-N-acetylmuramate + Diphosphate (R11025, EC 2.7.7.99). Catalysed by N-acetyl-alpha-D-muramate 1-phosphate uridylyltransferase: AWL63_17315.

Further reactions
N-Acetyl-D-mannosamine 6-phosphate => N-Acetylneuraminate 9-phosphate. N-Acetylneuraminate 9-phosphate + Orthophosphate <=> N-Acetyl-D-mannosamine 6-phosphate + Phosphoenolpyruvate + H2O (R04435, EC 2.5.1.56, 2.5.1.57). Catalysed by sialic acid synthase: AWL63_07225.
CDP-3,6-dideoxy-D-glucose <=> CDP-3,6-dideoxy-D-mannose (R04266, EC 5.1.3.10). Catalysed by CDP-paratose 2-epimerase: AWL63_22120.
D-Mannose 6-phosphate => 3-Deoxy-D-glycero-D-galacto-non-2-ulopyranosonate 9-phosphate. Phosphoenolpyruvate + D-Mannose 6-phosphate + H2O <=> 3-Deoxy-D-glycero-D-galacto-non-2-ulopyranosonate 9-phosphate + Orthophosphate (R11439, EC 2.5.1.132). Catalysed by sialic acid synthase: AWL63_07225.
UDP-glucuronate => UDP-D-xylose. UDP-glucuronate <=> UDP-D-xylose + CO2 (R01384, EC 4.1.1.35). Catalysed by UDP-glucuronate decarboxylase: AWL63_22145.
D-Glucose 1-phosphate => ADP-glucose. ATP + D-Glucose 1-phosphate <=> Diphosphate + ADP-glucose (R00948, EC 2.7.7.27). Catalysed by glucose-1-phosphate adenylyltransferase: AWL63_08115.
dTDP-6-deoxy-beta-L-talose <=> dTDP-L-rhamnose (R10279, EC 5.1.3.25). Catalysed by dTDP-L-rhamnose 4-epimerase: AWL63_22115.
alpha-D-Glucose 6-phosphate <=> D-Fructose 6-phosphate (R13199, EC 5.3.1.9). Catalysed by glucose-6-phosphate isomerase: AWL63_01220.
UDP-L-arabinose <=> UDP-L-arabinofuranose (R09009, EC 5.4.99.9). Catalysed by UDP-galactopyranose mutase: AWL63_22760.
N-Acetyl-D-glucosamine => N-Acetyl-alpha-D-glucosamine 1-phosphate. N-Acetyl-D-glucosamine + ATP <=> N-Acetyl-alpha-D-glucosamine 1-phosphate + ADP (R08968, EC 2.7.1.162, 2.7.1.-). Catalysed by N-acetylmuramate 1-kinase: AWL63_17320.
D-Fructose => D-Fructose 6-phosphate. ATP + D-Fructose <=> ADP + D-Fructose 6-phosphate (R00760, EC 2.7.1.4). Catalysed by fructokinase: AWL63_05415, AWL63_14385.

This pathway is Biosynthesis of nucleotide sugars - Sphingomonas panacis.
KEGG pathway span01250
Class: Pathway map

Modules complete in this genome
UDP-Glc biosynthesis, Glc => UDP-Glc (M00549)
dTDP-L-Rha biosynthesis, Glc-1P => dTDP-L-Rha (M00793)
UDP-GlcNAc biosynthesis, prokaryotes, Fru-6P => UDP-GlcNAc (M00909)
UDP-MurNAc biosynthesis, Fru-6P => UDP-MurNAc (M00995)
GDP-L-Fuc biosynthesis, GDP-Man => GDP-L-Fuc (M01016)
UDP-GlcA/GalA biosynthesis, UDP-Glc => UDP-GlcA => UDP-GalA (M00999)
UDP-ManNAcA biosynthesis, UDP-GlcNAc => UDP-ManNAcA (M01014)
UDP-Galf biosynthesis, UDP-Glc => UDP-Galf (M01004)
GDP-Man biosynthesis, Fru-6P => GDP-Man (M01000)
